Streptococcus_pneumoniae_R6_SEED_model (yw595/SEED): Sucrose utilization
Organism: Streptococcus pneumoniae R6
4 reactions and 3 genes.

1. Raffinose fructohydrolase (rxn01737), EC 3.2.1.26
   H2O + Melitose <-> D-Fructose + Melibiose  (cytosol)
   Genes: peg.1566

2. Sucrose 6-phosphate fructohydrolase (rxn02760), EC 3.2.1.26
   H2O + 6-Phosphosucrose <-> D-glucose-6-phosphate + D-Fructose  (cytosol)
   Genes: peg.1566

3. Sucrose:orthophosphate alpha-D-glucosyltransferase (rxn00577), EC 2.4.1.7
   Phosphate + H+ + Sucrose <-> D-Fructose + Glucose-1-phosphate  (cytosol)
   Genes: peg.1707

4. ATP:D-fructose 6-phosphotransferase (rxn00547), EC 2.7.1.1
   ATP + D-Fructose <-> ADP + D-fructose-6-phosphate  (cytosol)
   Genes: peg.1564

Genes: peg.1566, peg.1707, peg.1564